Pathway: Atrazine degradation - Halomonas sp. A3H3
KEGG pathway haah00791
Organism: Halomonas sp. A3H3 (Prokaryotes > Bacteria > other Gammaproteobacteria > Halomonas)
The steps and any description are KEGG's general ones. This genome's genes are matched to them by orthology.
Only part of this genome's gene assignments is listed here.
Class: Metabolism > Xenobiotics biodegradation and metabolism

## Reactions
Urea => CO2. Urea + H2O <=> CO2 + 2 Ammonia (R00131, EC 3.5.1.5). Catalysed by urease subunit alpha: ureC (HALA3H3_430009); urease subunit beta: ureB (HALA3H3_430008); urease subunit gamma: ureA (HALA3H3_430007).
Urea => HCO3-. Urea + 2 H2O <=> HCO3- + 2 Ammonia (R13420, EC 3.5.1.5). Catalysed by urease subunit alpha: ureC; urease subunit beta: ureB; urease subunit gamma: ureA.
